Phenylalanine metabolism in Saccharomyces cerevisiae S288C
Subsystem of Model Exported from COBRA Toolbox (hongzhonglu/yeast_GEM_multi_omics_analysis), a genome-scale metabolic model of Saccharomyces cerevisiae S288C. It holds 5 reactions and 9 genes.

1. aldehyde dehydrogenase (2-phenylethanol, NAD)
   H+ + NADH + phenylacetaldehyde → 2-phenylethanol + NAD  (cytoplasm)
   Genes: ADH5 [YBR145W] or SFA1 [YDL168W] or ADH1 [YOL086C]

2. aldehyde dehydrogenase (2-phenylethanol, NAD)
   H+ + NADH + phenylacetaldehyde → 2-phenylethanol + NAD  (cytoplasm)
   Genes: ADH4 [YGL256W] or ADH3 [YMR083W]

3. aldehyde dehydrogenase (2-phenylethanol, NADP)
   H+ + NADPH + phenylacetaldehyde → 2-phenylethanol + NADP(+)  (cytoplasm)
   Genes: ADH7 [YCR105W] or ADH6 [YMR318C]

4. aldehyde dehydrogenase (phenylacetaldehyde, NAD)
   H2O + NAD + phenylacetaldehyde → 2 H+ + NADH + phenylacetic acid  (cytoplasm)
   Genes: ALD3 [YMR169C] or ALD2 [YMR170C]

5. R06790
   H+ + phenylacetic acid → 4-hydroxyphenyl acetate  (cytoplasm)
   Note: metabolites observed in metabolomics data (PR #156) | MetaNetX ID curated (PR #220)

Genes: ADH5, SFA1, ADH1, ADH4, ADH3, ADH7, ADH6, ALD3, ALD2